Cardiolipin Biosynthesis CL(10:0/11:0/i-15:0/22:0) (SMP0176319, PW178011)

Organism: Homo sapiens
Category: Metabolite Pathway / Metabolic

Summary:
Cardiolipin (CL) is an important component of the inner mitochondrial membrane where it constitutes about 20% of the total lipid composition. It is essential for the optimal function of numerous enzymes that are involved in mitochondrial energy metabolism (Wikipedia). Cardiolipin biosynthesis occurs mainly in the mitochondria, but there also exists an alternative synthesis route for CDP-diacylglycerol that takes place in the endoplasmic reticulum. This second route may supplement this pathway. All membrane-localized enzymes are coloured dark green in the image. First, dihydroxyacetone phosphate (or glycerone phosphate) from glycolysis is used by the cytosolic enzyme glycerol-3-phosphate dehydrogenase [NAD(+)] to synthesize sn-glycerol 3-phosphate. Second, the mitochondrial outer membrane enzyme glycerol-3-phosphate acyltransferase esterifies an acyl-group to the sn-1 position of sn-glycerol 3-phosphate to form 1-acyl-sn-glycerol 3-phosphate (lysophosphatidic acid or LPA). Third, the enzyme 1-acyl-sn-glycerol-3-phosphate acyltransferase converts LPA into phosphatidic acid (PA or 1,2-diacyl-sn-glycerol 3-phosphate) by esterifying an acyl-group to the sn-2 position of the glycerol backbone. PA is then transferred to the inner mitochondrial membrane to continue cardiolipin synthesis. Fourth, magnesium-dependent phosphatidate cytidylyltransferase catalyzes the conversion of PA into CDP-diacylglycerol. Fifth, CDP-diacylglycerol--glycerol-3-phosphate 3-phosphatidyltransferase synthesizes phosphatidylglycerophosphate (PGP). Sixth, phosphatidylglycerophosphatase and protein-tyrosine phosphatase dephosphorylates PGP to form phosphatidylglycerol (PG). Last, cardiolipin synthase catalyzes the synthesis of cardiolipin by transferring a phosphatidyl group from a second CDP-diacylglycerol to PG. It requires a divalent metal cation cofactor.

Proteins:
Glycerol-3-phosphate dehydrogenase [NAD(+)], cytoplasmic (GPD1, P21695); 1-Acyl-sn-glycerol-3-phosphate acyltransferase epsilon (AGPAT5, Q9NUQ2); Phosphatidate cytidylyltransferase 2 (CDS2, O95674); CDP-diacylglycerol--glycerol-3-phosphate 3-phosphatidyltransferase, mitochondrial (PGS1, Q32NB8); Phosphatidylglycerophosphatase and protein-tyrosine phosphatase 1 (PTPMT1, Q8WUK0); Cardiolipin synthase (CRLS1, Q9UJA2); Glycerol-3-phosphate acyltransferase

Genes in the diagram:
GPAM

Metabolites:
Coenzyme A; Cytidine monophosphate; Cytidine triphosphate; Decanoyl-CoA; Dihydroxyacetone phosphate; Glycerol 3-phosphate; Hydrogen Ion; LysoPA(10:0/0:0); NAD; NADH; PG(16:0/16:0); Phosphate; Pyrophosphate; Undecanoyl-CoA; Water

Reactions among these elements:
1. Dihydroxyacetone phosphate + NADH => Glycerol 3-phosphate + NAD; catalysed by Glycerol-3-phosphate dehydrogenase [NAD(+)], cytoplasmic (GPD1)
2. Decanoyl-CoA + Glycerol 3-phosphate => Coenzyme A + LysoPA(10:0/0:0); catalysed by Glycerol-3-phosphate acyltransferase (GPAM), glycerol-3-phosphate acyltransferase

References:
PMID 16678169, PMID 21173190, PMID 22409430, PMID 18238778, PMID 16460752, PMID 24549054, PMID 7772607, PMID 14702039, PMID 17974005